A KEGG organism pathway
Organism: Pseudomonas sp. VLB120 (Prokaryotes > Bacteria > other Gammaproteobacteria > Pseudomonas)
The steps and any description are KEGG's general ones. This genome's genes are matched to them by orthology.
Only part of this genome's gene assignments is listed here.

## Reactions
- 4-Aminobutanoate <=> Succinate semialdehyde. 4-Aminobutanoate + 2-Oxoglutarate <=> Succinate semialdehyde + L-Glutamate (R01648, EC 2.6.1.19). Catalysed by 5-aminovalerate/4-aminobutyrate aminotransferase: PVLB_01260, PVLB_22535.
- Succinate semialdehyde => Succinate. Succinate semialdehyde + NAD+ + H2O <=> Succinate + NADH + H+ (R00713, EC 1.2.1.16, 1.2.1.24). Catalysed by succinate-semialdehyde dehydrogenase / glutarate-semialdehyde dehydrogenase: gabD1 (PVLB_01255), gabD2 (PVLB_22540); succinate-semialdehyde dehydrogenase: PVLB_12155.
- Succinate semialdehyde => Succinate. Succinate semialdehyde + NADP+ + H2O <=> Succinate + NADPH + H+ (R00714, EC 1.2.1.16, 1.2.1.79). Catalysed by succinate-semialdehyde dehydrogenase / glutarate-semialdehyde dehydrogenase: gabD1, gabD2; succinate-semialdehyde dehydrogenase: PVLB_12155.
- L-Glutamate <=> Ammonia + 2-Oxoglutarate. L-Glutamate + NAD+ + H2O <=> 2-Oxoglutarate + Ammonia + NADH + H+ (R00243, EC 1.4.1.2). Catalysed by glutamate dehydrogenase: PVLB_07610.
- L-Glutamate <=> Ammonia + 2-Oxoglutarate. L-Glutamate + NADP+ + H2O <=> 2-Oxoglutarate + Ammonia + NADPH + H+ (R00248, EC 1.4.1.13, 1.4.1.4). Catalysed by glutamate dehydrogenase (NADP+): PVLB_21695; glutamate synthase (NADPH) large chain: gltB (PVLB_01690); glutamate synthase (NADPH) small chain: gltD (PVLB_01695).
- L-Glutamine + 2-Oxoglutarate => L-Glutamate. 2 L-Glutamate + NADP+ <=> L-Glutamine + 2-Oxoglutarate + NADPH + H+ (R00114, EC 1.4.1.13). Catalysed by glutamate synthase (NADPH) large chain: gltB; glutamate synthase (NADPH) small chain: gltD.
- L-Glutamate => L-Glutamine. ATP + L-Glutamate + Ammonia <=> ADP + Orthophosphate + L-Glutamine (R00253, EC 6.3.1.2). Catalysed by glutamine synthetase: PVLB_01935, PVLB_08555, PVLB_11055, PVLB_12140, PVLB_17440, PVLB_18105, PVLB_24605, PVLB_24610, PVLB_25090.
- L-Glutamine => Ammonia + L-Glutamate. L-Glutamine + H2O <=> L-Glutamate + Ammonia (R00256, EC 3.5.1.2, 3.5.1.38, 6.3.5.5). Catalysed by glutaminase: PVLB_15265; carbamoyl-phosphate synthase large subunit: carB (PVLB_03465); carbamoyl-phosphate synthase small subunit: carA (PVLB_03460); glutamin-(asparagin-)ase: PVLB_15760.
- L-Glutamine => Carbamoyl phosphate. 2 ATP + L-Glutamine + HCO3- + H2O <=> 2 ADP + Orthophosphate + L-Glutamate + Carbamoyl phosphate (R00575, EC 6.3.5.5). Catalysed by carbamoyl-phosphate synthase large subunit: carB; carbamoyl-phosphate synthase small subunit: carA.
- 2-Oxoglutaramate => 2-Oxoglutarate. 2-Oxoglutaramate + H2O <=> 2-Oxoglutarate + Ammonia (R00269, EC 3.5.1.3). Catalysed by omega-amidase: PVLB_20635.
- L-Glutamine => D-Glucosamine 6-phosphate. L-Glutamine + D-Fructose 6-phosphate <=> L-Glutamate + D-Glucosamine 6-phosphate (R00768, EC 2.6.1.16). Catalysed by glutamine---fructose-6-phosphate transaminase (isomerizing): PVLB_25635.
- L-Glutamine => 5-Phosphoribosylamine. 5-Phosphoribosylamine + Diphosphate + L-Glutamate <=> L-Glutamine + 5-Phospho-alpha-D-ribose 1-diphosphate + H2O (R01072, EC 2.4.2.14). Catalysed by amidophosphoribosyltransferase: PVLB_07385.
- (S)-1-Pyrroline-5-carboxylate <=> L-Glutamate. (S)-1-Pyrroline-5-carboxylate + NAD+ + 2 H2O <=> L-Glutamate + NADH + H+ (R00707, EC 1.2.1.88). Catalysed by RHH-type transcriptional regulator, proline utilization regulon repressor / proline dehydrogenase / delta 1-pyrroline-5-carboxylate dehydrogenase: putA (PVLB_02470).
- (S)-1-Pyrroline-5-carboxylate <=> L-Glutamate. (S)-1-Pyrroline-5-carboxylate + NADP+ + 2 H2O <=> L-Glutamate + NADPH + H+ (R00708, EC 1.2.1.88). Catalysed by RHH-type transcriptional regulator, proline utilization regulon repressor / proline dehydrogenase / delta 1-pyrroline-5-carboxylate dehydrogenase: putA.
- L-Alanine <=> Pyruvate. L-Alanine + 2-Oxoglutarate <=> Pyruvate + L-Glutamate (R00258, EC 2.6.1.2). Catalysed by alanine-synthesizing transaminase: PVLB_06975.
- 2-Oxosuccinamate => Oxaloacetate. 2-Oxosuccinamate + H2O <=> Oxaloacetate + Ammonia (R00348, EC 3.5.1.3). Catalysed by omega-amidase: PVLB_20635.
- L-Aspartate => Oxaloacetate. L-Aspartate + H2O + Oxygen <=> Oxaloacetate + Ammonia + Hydrogen peroxide (R00357, EC 1.4.3.16). Catalysed by L-aspartate oxidase: PVLB_05150.
- L-Asparagine => L-Aspartate. L-Asparagine + H2O <=> L-Aspartate + Ammonia (R00485, EC 3.5.1.1, 3.5.1.38). Catalysed by L-asparaginase: PVLB_22715; glutamin-(asparagin-)ase: PVLB_15760.
- L-Aspartate => Fumarate. L-Aspartate <=> Fumarate + Ammonia (R00490, EC 4.3.1.1). Catalysed by aspartate ammonia-lyase: aspA (PVLB_25280).
- L-Aspartate <=> L-Asparagine. ATP + L-Aspartate + L-Glutamine + H2O <=> AMP + Diphosphate + L-Asparagine + L-Glutamate (R00578, EC 6.3.5.4). Catalysed by asparagine synthase (glutamine-hydrolysing): PVLB_06420, PVLB_06605, PVLB_12335.
- L-Aspartate => N6-(1,2-Dicarboxyethyl)-AMP. GTP + IMP + L-Aspartate <=> GDP + Orthophosphate + N6-(1,2-Dicarboxyethyl)-AMP (R01135, EC 6.3.4.4). Catalysed by adenylosuccinate synthase: PVLB_02750.
- N6-(1,2-Dicarboxyethyl)-AMP => Fumarate. N6-(1,2-Dicarboxyethyl)-AMP <=> Fumarate + AMP (R01083, EC 4.3.2.2). Catalysed by adenylosuccinate lyase: PVLB_14995.
- L-Aspartate => N-Carbamoyl-L-aspartate. Carbamoyl phosphate + L-Aspartate <=> Orthophosphate + N-Carbamoyl-L-aspartate (R01397, EC 2.1.3.2). Catalysed by aspartate carbamoyltransferase catalytic subunit: pyrB (PVLB_02190).
- L-Aspartate => N-(L-Arginino)succinate. ATP + L-Citrulline + L-Aspartate <=> AMP + Diphosphate + N-(L-Arginino)succinate (R01954, EC 6.3.4.5). Catalysed by argininosuccinate synthase: PVLB_05435.
- N-(L-Arginino)succinate => Fumarate. N-(L-Arginino)succinate <=> Fumarate + L-Arginine (R01086, EC 4.3.2.1). Catalysed by argininosuccinate lyase: PVLB_01150.

The pathway described above: Alanine, aspartate and glutamate metabolism - Pseudomonas sp. VLB120
KEGG pathway psv00250
Class: Metabolism > Amino acid metabolism
